46256.0 (lanl/friendlyNets): One carbon pool by folate
Organism: Weissella hellenica
8 reactions and 6 genes.
The model file names no subsystems; reactions are grouped by the subsystem or pathway that their identifiers have in BiGG, VMH, KEGG or MetaCyc, so a group may be only a fragment of its pathway.

1. 5,10-methylenetetrahydrofolate:NADP+ oxidoreductase (rxn00907_c0), EC 1.5.1.5
   NADP + 5-10-Methylenetetrahydrofolate ⇌ 5-10-Methenyltetrahydrofolate + NADPH  (cytosol)
   Genes: WP_042492368.1

2. 5,10-Methenyltetrahydrofolate 5-hydrolase(decyclizing) (rxn01211_c0), EC 3.5.4.9
   H2O + 5-10-Methenyltetrahydrofolate ⇌ H+ + 10-Formyltetrahydrofolate  (cytosol)
   Genes: WP_042492368.1

3. rxn03005 (rxn03005_c0), EC 2.1.2.2
   N-Formyl-GAR + 2 H+ + Tetrahydrofolate ⇌ GAR + H2O + 5-10-Methenyltetrahydrofolate  (cytosol)
   Genes: WP_042494006.1

4. S-Aminomethyldihydrolipoylprotein:(6S)-tetrahydrofolate aminomethyltransferase (ammonia-forming) (rxn01652_c0), EC 2.1.2.10
   H2O + 5-10-Methenyltetrahydrofolate ⇌ H+ + 5-Formyltetrahydrofolate  (cytosol)
   Genes: WP_042491957.1

5. 5-Formyltetrahydrofolate cyclo-ligase (ADP-forming) (rxn01653_c0), EC 6.3.3.2
   5-Formyltetrahydrofolate + ATP → ADP + Phosphate + 5-10-Methenyltetrahydrofolate  (cytosol)
   Genes: WP_147161575.1

6. Formate:tetrahydrofolate ligase (ADP-forming) (rxn00690_c0), EC 6.3.4.3
   Formate + ATP + Tetrahydrofolate → ADP + Phosphate + 10-Formyltetrahydrofolate  (cytosol)
   Genes: WP_042493297.1

7. 5,6,7,8-Tetrahydrofolate:NADP+ oxidoreductase (rxn00686_c0), EC 1.5.1.3
   NADP + Tetrahydrofolate ⇌ NADPH + H+ + Dihydrofolate  (cytosol)
   Genes: WP_042493841.1

8. Dihydrofolate:NADP+ oxidoreductase (rxn01602_c0), EC 1.5.1.3
   Dihydrofolate + NADP ⇌ Folate + NADPH + H+  (cytosol)
   Genes: WP_042493841.1

Genes: WP_042492368.1, WP_147161575.1, WP_042493297.1, WP_042494006.1, WP_042491957.1, WP_042493841.1